AGORA2 Lactococcus lactis subsp cremoris A76: Lysine metabolism
Organism: Lactococcus lactis subsp cremoris A76
7 reactions and 3 genes.
Reactions are grouped by the subsystem they have in other AGORA2 strains.

1. Acetyl-L,L-diaminopimelate aminotransferase (ACEDIPIT), EC 2.6.1.-
   2-Oxoglutarate + N6-Acetyl-LL-2,6-diaminoheptanedioate <=> N Acetyl L 2 amino 6 oxopimelate + L-glutamate  (cytoplasm)
   Genes: LLH_RS00230

2. N-acetyl-L,L-diaminopimelate deacetylase irreversible (DAPDAi)
   H2O + N6-Acetyl-LL-2,6-diaminoheptanedioate => LL-2,6-Diaminoheptanedioate + Acetate  (cytoplasm)
   Genes: LLH_RS01630

3. diaminopimelate decarboxylase (DAPDC), EC 4.1.1.20
   meso-2,6-Diaminoheptanedioate + H+ => CO2 + L-lysine  (cytoplasm)
   Genes: LLH_RS06765

4. dihydrodipicolinate synthase (DHDPS), EC 4.3.3.7
   L-Aspartate 4-semialdehyde + Pyruvate => 2,3-Dihydrodipicolinate + 2 H2O + H+  (cytoplasm)

5. Dihydrodipicolinate reductase (NADPH), reversible (DHDPRyr), EC 1.3.1.26
   2,3-Dihydrodipicolinate + H+ + NADPH <=> NADP+ + 2,3,4,5-Tetrahydrodipicolinate  (cytoplasm)

6. 2,3,4,5-Tetrahydrodipicolinate conversion to L-2-Amino-6-oxopimelate (spontaneous) (L2A6OD2s)
   H2O + H+ + 2,3,4,5-Tetrahydrodipicolinate => L-2-Amino-6-oxopimelate  (cytoplasm)

7. L-2-Amino-6-oxopimelate conversion to 2,3,4,5-Tetrahydrodipicolinate (spontaneous) (L2A6ODs)
   L-2-Amino-6-oxopimelate => H2O + H+ + 2,3,4,5-Tetrahydrodipicolinate  (cytoplasm)